AGORA2 Roseburia nov ERR2221407: Tyrosine metabolism
Organism: Roseburia nov ERR2221407
3 reactions and 5 genes.

reaction | equation | compartment | EC | gene rule | PMID
prephenate dehydrogenase | NAD+ + Prephenate => 3-(4-hydroxyphenyl)pyruvate + CO2 + NADH | cytosol | 1.3.1.12 | ERR2221407.contigs.RAST.CDS.3042 | -
Tyrosine Transaminase | 2-Oxoglutarate + L-tyrosine <=> 3-(4-hydroxyphenyl)pyruvate + L-glutamate | cytosol | 2.6.1.1, 2.6.1.5, 2.6.1.57, 2.6.1.9 | (ERR2221407.contigs.RAST.CDS.1879 or ERR2221407.contigs.RAST.CDS.1956) or ERR2221407.contigs.RAST.CDS.1956 or (unknown gene and (ERR2221407.contigs.RAST.CDS.2475 or ERR2221407.contigs.RAST.CDS.2144)) | -
PrephenateNADP+ oxidoreductase(decarboxylating) | NADP+ + Prephenate => 3-(4-hydroxyphenyl)pyruvate + CO2 + NADPH | cytosol | 1.3.1.13 | ERR2221407.contigs.RAST.CDS.3042 | -